R_gnavus (DriesClose/Validation-PaRMMoSaHN): L-tyrosine degradation V (Stickland reaction)
Organism: an organism or community that the file does not name
9 reactions and 2 genes.

- 2-Oxoglutarate + L-Tryptophan ⇌ L-Glutamate + Indolepyruvate in the cytosol. L-Tryptophan:2-oxoglutarate aminotransferase (EC 2.6.1.1, 2.6.1.57, 2.6.1.27), encoded by BPNJPA_14310. KEGG R00684; MetaNetX MNXR104947.
- 2-Oxoglutarate + 5-Hydroxy-L-tryptophan ⇌ L-Glutamate + 5-Hydroxyindolepyruvate in the cytosol. 5-Hydroxy-L-tryptophan:2-oxoglutarate aminotransferase (EC 2.6.1.1, 2.6.1.57, 2.6.1.27), encoded by BPNJPA_14310. MetaNetX MNXR107675.
- NAD + Indolelactate ⇌ H+ + NADH + Indolepyruvate in the cytosol. Indolelactate:NAD+ oxidoreductase (EC 1.1.1.110, 1.1.1.222), encoded by BPNJPA_10675. KEGG R01971; MetaNetX MNXR107253.
- NAD + PLCT ⇌ H+ + NADH + Phenylpyruvate in the cytosol. Phenyllactate:NAD+ oxidoreductase (EC 1.1.1.110, 1.1.1.222), encoded by BPNJPA_10675. MetaNetX MNXR106955.
- NADP + PLCT ⇌ H+ + NADPH + Phenylpyruvate in the cytosol. Phenyllactate:NADP+ oxidoreductase (EC 1.1.1.110, 1.1.1.222), encoded by BPNJPA_10675. MetaNetX MNXR106956.
- NAD + HPL ⇌ H+ + NADH + p-hydroxyphenylpyruvate in the cytosol. 4-hydroxyphenyllactate:NAD+ oxidoreductase (EC 1.1.1.110, 1.1.1.222), encoded by BPNJPA_10675. KEGG R03336; MetaNetX MNXR94842.
- NAD + (R)-3-(4-Hydroxyphenyl)lactate ⇌ H+ + NADH + p-hydroxyphenylpyruvate in the cytosol. (R)-3-(4-hydroxyphenyl)lactate:NAD+ 2-oxidoreductase (EC 1.1.1.110, 1.1.1.222), encoded by BPNJPA_10675. KEGG R03337; MetaNetX MNXR108103.
- NADP + HPL ⇌ H+ + NADPH + p-hydroxyphenylpyruvate in the cytosol. 4-Hydroxyphenyllactate:NADP+ oxidoreductase (EC 1.1.1.110, 1.1.1.222), encoded by BPNJPA_10675. KEGG R03338; MetaNetX MNXR108104.
- NADP + (R)-3-(4-Hydroxyphenyl)lactate ⇌ H+ + NADPH + p-hydroxyphenylpyruvate in the cytosol. (R)-3-(4-hydroxyphenyl)lactate:NADP+ 2-oxidoreductase (EC 1.1.1.110, 1.1.1.222), encoded by BPNJPA_10675. KEGG R03339; MetaNetX MNXR108105.

Genes: BPNJPA_14310, BPNJPA_10675